SRR9222121.asm1 (Gibbons-Lab/2021_microbiome_course_data): Phenylalanine, tyrosine and tryptophan biosynthesis
Organism: an organism or community that the file does not name
4 reactions and 4 genes.
The model file names no subsystems; reactions are grouped by the subsystem or pathway that their identifiers have in BiGG, VMH, KEGG or MetaCyc, so a group may be only a fragment of its pathway.

- L-Glutamate + H+ + Prephenate <-> L-Arogenate + 2-Oxoglutarate in the cytosol. Prephenate transaminase, encoded by k141_1121_1.
- L-Arogenate -> CO2 + H2O + L-Phenylalanine in the cytosol. L-Arogenate hydro-lyase (EC 4.2.1.51, 4.2.1.91), encoded by k141_654_46. Rhea 12536, 12537; KEGG R00691; MetaNetX MNXR95958.
- 3-(4-Hydroxyphenyl)pyruvate + H+ <-> 4-Hydroxyphenylacetaldehyde + CO2 in the cytosol. C4HP, no gene assigned.
- NADP+ + Quinate <-> 3-Dehydroquinate + H+ + NADPH in the cytosol. Quinate dehydrogenase  NADP, encoded by k141_234_2 or k141_604_20.